iCHO2101 (LewisLabUCSD/iCHO3K): PHENYLALANINE METABOLISM
Organism: an organism or community that the file does not name
12 reactions and 30 genes.

- O2 + H2O + L-phenylalanine => Ammonium + Hydrogen peroxide + keto-phenylpyruvate in the cytosol. L-Phenylalanine oxidase (EC 1.4.3.2), encoded by (100753207) or (100773063).
- L-phenylalanine + 2-Oxoglutarate <=> keto-phenylpyruvate + L-glutamate(1-) in the cytosol. phenylalanine transaminase (EC 2.6.1.1, 2.6.1.5, 2.6.1.57), encoded by (100762297) or (100750547).
- O2 + keto-phenylpyruvate => CO2 + 2-Hydroxyphenylacetate in the cytosol. Phenylpyruvate:oxygen oxidoreductase (hydroxylating,decarboxylating) (EC 1.13.11.27), encoded by (100768220) or (100752686).
- L-phenylalanine + 2-Oxoglutarate <=> keto-phenylpyruvate + L-glutamate(1-) in the mitochondrion. phenylalanine transaminase (m) (EC 2.6.1.1, 2.6.1.5, 2.6.1.57), encoded by (100754678) or (100762838).
- O2 + L-phenylalanine + 5,6,7,8-tetrahydrobiopterin => L-tyrosine + 4a-hydroxytetrahydrobiopterin in the cytosol. L-Phenylalanine,tetrahydrobiopterin:oxygen oxidoreductase (4-hydroxylating), encoded by 100774376.
- H+ + L-phenylalanine => CO2 + 2-phenylethanaminium in the cytosol. L-Phenylalanine carboxy-lyase (EC 4.1.1.28, 4.1.1.53), encoded by 100761742.
- O2 + H2O + 2-phenylethanaminium => Ammonium + Hydrogen peroxide + phenylacetaldehyde in the cytosol. Phenethylamine oxidase (EC 1.4.3.21, 1.4.3.22, 1.4.3.4), encoded by (100771382) or (100762635) or (100762926) or (100763954).
- NAD(1-) + H2O + phenylacetaldehyde <=> 2 H+ + NADH(2-) + phenylacetate in the cytosol. Phenylacetaldehyde:NAD+ oxidoreductase Phenylalanine metabolism / Styrene degradation EC:1.2.1.5 EC:1.2.1.39, encoded by (100768227) or (100755596) or (100761706) or (100768654) or (100757658) or (100757371) or (100768367) or (100756509) or (100758951) or (100763332) or (100772304) or (100756470) or (100751303).
- CoA [cytosol] + ATP(4-) [cytosol] + phenylacetate [cytosol] => phenylacetyl-CoA(4-) [mitochondrion] + AMP(2-) [cytosol] + Diphosphate(3-) [cytosol]. phenylacetate-CoA ligase (EC 6.2.1.30), no gene assigned.
- phenylacetyl-CoA(4-) + Glycine => H+ + Phenylacetylglycine + CoA in the mitochondrion. glycine N-phenylacetyltransferase (EC 2.3.1.13, 2.3.1.192), encoded by (100767729) or (100774147) or (100774433).
- phenylacetyl-CoA(4-) [mitochondrion] + L-glutamine [cytosol] => CoA [cytosol] + N(2)-phenylacetyl-L-glutamine [cytosol]. Phenylacetyl-CoA:L-glutamine alpha-N-phenylacetyltransferase (EC 2.3.1.14), no gene assigned.
- NADP(-3) + H2O + phenylacetaldehyde => 2 H+ + NADPH(-4) + phenylacetate in the cytosol. aldehyde dehydrogenase (phenylacetaldehyde, NADP), encoded by (100768227) or (100755596) or (100757658) or (100757371) or (100763332) or (100756470).

Genes: 100768227, 100755596, 100761706, 100768654, 100757658, 100757371, 100768367, 100756509, 100758951, 100763332, 100772304, 100756470, 100751303, 100771382, 100762635, 100762926, 100763954, 100767729, 100774147, 100774433, 100753207, 100773063, 100762297, 100750547, 100754678, 100762838, 100768220, 100752686, 100774376, 100761742